Redox Metabolism in an organism or community that the file does not name
Subsystem of SRR9274944.asm1 (Gibbons-Lab/2021_microbiome_course_data), a genome-scale metabolic model of an organism or community that the file does not name. It holds 3 reactions and 2 genes.
The model file names no subsystems; reactions are grouped by the subsystem or pathway that their identifiers have in BiGG, VMH, KEGG or MetaCyc, so a group may be only a fragment of its pathway.

1. Aldehyde dehydrogenase  formaldehyde  NAD (ALDD1), EC 1.2.1.46
   Formaldehyde + H2O + NAD+ -> Formate + 2 H+ + NADH  (cytosol)
   Genes: k141_10_74

2. CMCBTFL
   Carboxymycobactin T (R=8 carbon, final carbon is carboxyl group) [cytosol] + Iron (Fe3+) [extracellular space] -> Iron(III) chelated carboxymycobactin T (R=8 carbon, final carbon is carboxyl group) [cytosol]
   Genes: k141_16_54

3. CMCBTFU
   Iron(III) chelated carboxymycobactin T (R=8 carbon, final carbon is carboxyl group) -> Carboxymycobactin T (R=8 carbon, final carbon is carboxyl group) + Iron (Fe3+) + H+  (cytosol)
   Genes: k141_16_54